One subsystem of KEGGModel (opencobra/cobratoolbox), a genome-scale metabolic model of an organism or community that the file does not name: 29 reactions.
The model file names no subsystems; reactions are grouped by the subsystem or pathway that their identifiers have in BiGG, VMH, KEGG or MetaCyc, so a group may be only a fragment of its pathway.

reaction | equation | compartment | EC | gene rule | PMID
8-[(1R,2R)-3-oxo-2-{(Z)-pent-2-enyl}cyclopentyl]octanoate:NADP+ | NADP+ + OPC-8:0 ⇌ H+ + NADPH + 12-OPDA | cytosol | - | - | -
(9Z)-(13S)-12,13-Epoxyoctadeca-9,11,15-trienoate isomerase | 12,13(S)-EOT ⇌ 12-OPDA | cytosol | - | - | -
S-adenosyl-L-methionine:jasmonate O-methyltransferase | amet + Jasmonate ⇌ S-Adenosyl-L-homocysteine + Methyl jasmonate | cytosol | - | - | -
rxn07649 | H2O + Lecithin ⇌ 2-Lysolecithin + Linolenate | cytosol | - | - | -
rxn07650 | H2O + Lecithin ⇌ 3-Lysolecithin + Linolenate | cytosol | - | - | -
rxn07651 | O2 + AH2 + Linolenate ⇌ 2 H2O + A + strdnc | cytosol | - | - | -
rxn07654 | O2 + Linolenate ⇌ 9(S)-HPOT | cytosol | - | - | -
rxn07655 | 9(S)-HPOT ⇌ H2O + 9,10-EOT | cytosol | - | - | -
rxn07656 | 9,10-EOT ⇌ 10-OPDA | cytosol | - | - | -
rxn07657 | 9(S)-HPOT ⇌ H2O + Colnelenic acid | cytosol | - | - | -
rxn07658 | 9(S)-HPOT ⇌ 9-Oxononanoic acid + 3,6-Nonadienal | cytosol | - | - | -
rxn07659 | O2 + Linolenate ⇌ 13(S)-HPOT | cytosol | - | - | -
(9Z,11E,14Z)-(13S)-hydroperoxyoctadeca-9,11,14-trienoate | 13(S)-HPOT ⇌ H2O + 12,13(S)-EOT | cytosol | - | - | -
rxn07660 | 13(S)-HPOT ⇌ 12-Oxo-9(Z)-dodecenoic acid + 3-Hexenal | cytosol | - | - | -
rxn07662 | 12-Oxo-9(Z)-dodecenoic acid ⇌ Traumatin | cytosol | - | - | -
rxn07677 | ATP C10H12N5O13P3 + CoA + OPC-8:0 ⇌ Diphosphate + AMP C10H12N5O7P + OPC8-CoA | cytosol | - | - | -
rxn07678 | FAD + OPC8-CoA ⇌ FADH2 + trans-2-Enoyl-OPC8-CoA | cytosol | - | - | -
rxn07679 | 3-Hydroxy-OPC8-CoA ⇌ H2O + trans-2-Enoyl-OPC8-CoA | cytosol | - | - | -
rxn07680 | NAD+ + 3-Hydroxy-OPC8-CoA ⇌ H+ + NADH + 3-Oxo-OPC8-CoA | cytosol | - | - | -
rxn07681 | Acetyl-CoA + OPC6-CoA ⇌ CoA + 3-Oxo-OPC8-CoA | cytosol | - | - | -
rxn07682 | FAD + OPC6-CoA ⇌ FADH2 + trans-2-Enoyl-OPC6-CoA | cytosol | - | - | -
rxn07683 | 3-Hydroxy-OPC6-CoA ⇌ H2O + trans-2-Enoyl-OPC6-CoA | cytosol | - | - | -
rxn07684 | NAD+ + 3-Hydroxy-OPC6-CoA ⇌ H+ + NADH + 3-Oxo-OPC6-CoA | cytosol | - | - | -
rxn07685 | Acetyl-CoA + OPC4-CoA ⇌ CoA + 3-Oxo-OPC6-CoA | cytosol | - | - | -
rxn07686 | FAD + OPC4-CoA ⇌ FADH2 + trans-2-Enoyl-OPC4-CoA | cytosol | - | - | -
rxn07687 | 3-Hydroxy-OPC4-CoA ⇌ H2O + trans-2-Enoyl-OPC4-CoA | cytosol | - | - | -
rxn07688 | NAD+ + 3-Hydroxy-OPC4-CoA ⇌ H+ + NADH + 3-Oxo-OPC4-CoA | cytosol | - | - | -
rxn07689 | Acetyl-CoA + (+)-7-Isojasmonic acid CoA ⇌ CoA + 3-Oxo-OPC4-CoA | cytosol | - | - | -
rxn07692 | H2O + (+)-7-Isojasmonic acid CoA ⇌ CoA + (+)-7-Isojasmonic acid | cytosol | - | - | -

Subsystem: alpha-Linolenic acid metabolism